One subsystem of Model Exported from COBRA Toolbox (bnsb-lab-iith/NAViFluX), a genome-scale metabolic model of an organism or community that the file does not name: 18 reactions and 13 genes.

- H2O + NPC <=> SN-38 + 4-Amino-1-piperidinecarboxylic acid in the cytosol. H2O + NPC <=> SN-38 + 4-Amino-1-piperidinecarboxylic acid, encoded by CNAG_07544.
- H2O + Irinotecan <=> SN-38 + 1,4'-Bipiperidine-1'-carboxylic acid in the cytosol. H2O + Irinotecan <=> SN-38 + 1,4'-Bipiperidine-1'-carboxylic acid, encoded by CNAG_07544.
- H2O + N-Acetylisoniazid <=> Isonicotinic acid + Acetylhydrazine in the cytosol. H2O + N-Acetylisoniazid <=> Isonicotinic acid + Acetylhydrazine, encoded by CNAG_07544.
- H2O + Isoniazid <=> Hydrazine + Isonicotinic acid in the cytosol. H2O + Isoniazid <=> Hydrazine + Isonicotinic acid, encoded by CNAG_07544.
- H2O + Capecitabine <=> CO2 + 5'-Deoxy-5-fluorocytidine + 1-Pentanol in the cytosol. H2O + Capecitabine <=> CO2 + 1-Pentanol + 5'-Deoxy-5-fluorocytidine, encoded by CNAG_07544.
- H2O + 5'-Deoxy-5-fluorocytidine <=> Ammonia + 5'-Deoxy-5-fluorouridine in the cytosol. 5'-Deoxy-5-fluorocytidine + H2O <=> 5'-Deoxy-5-fluorouridine + Ammonia, encoded by CNAG_02881.
- ATP + 5-Fluorouridine <=> ADP + 5-Fluorouridine monophosphate in the cytosol. 5-Fluorouridine + ATP <=> 5-Fluorouridine monophosphate + ADP, encoded by CNAG_03367.
- ATP + 5-Fluorouridine monophosphate <=> ADP + 5-Fluorouridine diphosphate in the cytosol. ATP + 5-Fluorouridine monophosphate <=> ADP + 5-Fluorouridine diphosphate, encoded by CNAG_05935.
- ATP + 5-Fluorouridine diphosphate <=> ADP + 5-Fluorouridine triphosphate in the cytosol. ATP + 5-Fluorouridine diphosphate <=> ADP + 5-Fluorouridine triphosphate, encoded by CNAG_04577 or CNAG_02285.
- H2O + Thioredoxin disulfide + 5-Fluorodeoxyuridine diphosphate <=> Thioredoxin + 5-Fluorouridine diphosphate in the cytosol. 5-Fluorodeoxyuridine diphosphate + Thioredoxin disulfide + H2O <=> 5-Fluorouridine diphosphate + Thioredoxin, encoded by CNAG_02663 or CNAG_02208 or CNAG_01915.
- 5-Phospho-alpha-D-ribose 1-diphosphate + 5-FU <=> Diphosphate + 5-Fluorouridine monophosphate in the cytosol. 5-FU + 5-Phospho-alpha-D-ribose 1-diphosphate <=> 5-Fluorouridine monophosphate + Diphosphate, encoded by CNAG_03196.
- H2O + NAD+ + 6-Thioinosine-5'-monophosphate <=> NADH + H+ + 6-Thioxanthine 5'-monophosphate in the cytosol. 6-Thioinosine-5'-monophosphate + NAD+ + H2O <=> 6-Thioxanthine 5'-monophosphate + NADH + H+, encoded by CNAG_00441.
- H2O + ATP + L-Glutamine + 6-Thioxanthine 5'-monophosphate <=> Diphosphate + AMP + L-Glutamate + 6-Thioguanosine monophosphate in the cytosol. 6-Thioxanthine 5'-monophosphate + ATP + L-Glutamine + H2O <=> 6-Thioguanosine monophosphate + AMP + Diphosphate + L-Glutamate, encoded by CNAG_01877.
- ATP + 5-Fluorodeoxyuridine diphosphate => ADP + 5-Fluorodeoxyuridine triphosphate in the unknownCompartment3. ATP + 5-Fluorodeoxyuridine diphosphate => ADP + 5-Fluorodeoxyuridine triphosphate, encoded by CNAG_02285 or CNAG_04577.
- ATP + 5-Fluorouridine diphosphate <=> ADP + 5-Fluorouridine triphosphate in the unknownCompartment3. ATP + 5-Fluorouridine diphosphate <=> ADP + 5-Fluorouridine triphosphate, encoded by CNAG_02285 or CNAG_04577.
- ATP + 5-Fluorodeoxyuridine diphosphate => ADP + 5-Fluorodeoxyuridine triphosphate in the cytosol. ATP + 5-Fluorodeoxyuridine diphosphate => ADP + 5-Fluorodeoxyuridine triphosphate, encoded by CNAG_02285 or CNAG_04577.
- H2O + 5-Fluorodeoxyuridine triphosphate => Diphosphate + 5-Fluorodeoxyuridine monophosphate in the cytosol. H2O + 5-Fluorodeoxyuridine triphosphate => 5-Fluorodeoxyuridine monophosphate + Diphosphate, encoded by CNAG_06141.
- ATP + 5-Fluorodeoxyuridine monophosphate <=> ADP + 5-Fluorodeoxyuridine diphosphate in the cytosol. ATP + 5-Fluorodeoxyuridine monophosphate <=> ADP + 5-Fluorodeoxyuridine diphosphate, encoded by CNAG_05935.

Subsystem: Drug metabolism - other enzymes